One subsystem of Model Exported from COBRA Toolbox (emilpaulitz/PCM), a genome-scale metabolic model of an organism or community that the file does not name: 12 reactions and 7 genes.

1. G1P adenylyltransferase, EC 2.7.7.27
   Adenosine 5-triphosphate + H+, proton + Glucose 1-phosphate + 0.208805 prot_G00254 + 0.227572 prot_G00627 → Diphosphate, Pyrophosphate + ADP-Glucose  (chloroplast)
   Genes: ATSah_0_1G14480 and ATSah_0_2G22800

2. G1P adenylyltransferase, EC 2.7.7.27
   Adenosine 5-triphosphate + H+, proton + Glucose 1-phosphate + 0.208805 prot_G00254 + 0.225247 prot_G01385 → Diphosphate, Pyrophosphate + ADP-Glucose  (chloroplast)
   Genes: ATSah_0_1G14480 and ATSah_0_5G26720

3. G1P adenylyltransferase, EC 2.7.7.27
   Adenosine 5-triphosphate + H+, proton + Glucose 1-phosphate + 0.227572 prot_G00627 + 0.220574 prot_G01320 → Diphosphate, Pyrophosphate + ADP-Glucose  (chloroplast)
   Genes: ATSah_0_2G22800 and ATSah_0_5G46910

4. G1P adenylyltransferase, EC 2.7.7.27
   Adenosine 5-triphosphate + H+, proton + Glucose 1-phosphate + 0.220574 prot_G01320 + 0.225247 prot_G01385 → Diphosphate, Pyrophosphate + ADP-Glucose  (chloroplast)
   Genes: ATSah_0_5G26720 and ATSah_0_5G46910

5. G1P adenylyltransferase, EC 2.7.7.27
   Adenosine 5-triphosphate + H+, proton + Glucose 1-phosphate + 0.208805 prot_G00254 + 0.268301 prot_P55230 → Diphosphate, Pyrophosphate + ADP-Glucose  (chloroplast)
   Genes: ATSah_0_1G14480 and At1g27680

6. G1P adenylyltransferase, EC 2.7.7.27
   Adenosine 5-triphosphate + H+, proton + Glucose 1-phosphate + 0.220574 prot_G01320 + 0.268301 prot_P55230 → Diphosphate, Pyrophosphate + ADP-Glucose  (chloroplast)
   Genes: ATSah_0_5G46910 and At1g27680

7. Phosphoglucomutase, EC 5.4.2.2
   beta-D-glucose 6-phosphate + 0.0395666 prot_G01382 → Glucose 1-phosphate  (chloroplast)
   Genes: ATSah_0_5G50160

8. Phosphoglucomutase (reversible), EC 5.4.2.2
   Glucose 1-phosphate + 0.116648 prot_G01382 → beta-D-glucose 6-phosphate  (chloroplast)
   Genes: ATSah_0_5G50160

9. alpha-D-glucose 1,6-phosphomutase, EC 5.4.2.2
   2 H+, proton + Glucose 1-phosphate + 0.116648 prot_G01382 → D-Glucose 6-phosphate  (chloroplast)
   Genes: ATSah_0_5G50160

10. alpha-D-glucose 1,6-phosphomutase (reversible), EC 5.4.2.2
   D-Glucose 6-phosphate + 0.0395666 prot_G01382 → 2 H+, proton + Glucose 1-phosphate  (chloroplast)
   Genes: ATSah_0_5G50160

11. alpha-D-Glucose 6-phosphate ketol-isomerase, EC 5.3.1.9
   alpha-D-Glucose 6-phosphate + 0.00466817 prot_G00978 → D-Fructose 6-phosphate  (chloroplast)
   Genes: ATSah_0_4G32830

12. alpha-D-Glucose 6-phosphate ketol-isomerase (reversible), EC 5.3.1.9
   D-Fructose 6-phosphate + 0.0239154 prot_G00978 → alpha-D-Glucose 6-phosphate  (chloroplast)
   Genes: ATSah_0_4G32830

Genes: ATSah_0_1G14480, ATSah_0_2G22800, ATSah_0_5G26720, ATSah_0_5G46910, At1g27680, ATSah_0_5G50160, ATSah_0_4G32830

Subsystem: MetaCyc:starch biosynthesis